Glyoxylate and dicarboxylate metabolism in Loigolactobacillus backii
Subsystem of Lactobacillus backii strain VTT E-123217 (Tjmoutinho/Lactobacillus), a genome-scale metabolic model of Loigolactobacillus backii. It holds 7 reactions and 6 genes.
The model file names no subsystems; reactions are grouped by the subsystem or pathway that their identifiers have in BiGG, VMH, KEGG or MetaCyc, so a group may be only a fragment of its pathway.

1. (R)-Glycerate:NAD+ oxidoreductase (rxn01280_c), EC 1.1.1.60
   NAD + Glycerate ⇌ NADH + H+ + Tartronate semialdehyde  (cytosol)
   Genes: 375175__SBML_DOTTSBML_DOT__peg_._628 or 375175__SBML_DOTTSBML_DOT__peg_._628

2. (R)-Glycerate:NADP+ oxidoreductase (rxn01281_c), EC 1.1.1.60
   NADP + Glycerate ⇌ NADPH + H+ + Tartronate semialdehyde  (cytosol)
   Genes: 375175__SBML_DOTTSBML_DOT__peg_._628 or 375175__SBML_DOTTSBML_DOT__peg_._628

3. glycine synthase (rxn00908_c), EC 1.4.4.2, 1.8.1.4, 2.1.2.10
   NAD + Glycine + Tetrahydrofolate ⇌ NADH + CO2 + NH3 + 5-10-Methylenetetrahydrofolate  (cytosol)
   Genes: 375175__SBML_DOTTSBML_DOT__peg_._273

4. Formate:NAD+ oxidoreductase (rxn00371_c), EC 1.17.1.9, 1.2.1.2
   NAD + Formate → NADH + CO2  (cytosol)
   Genes: 375175__SBML_DOTTSBML_DOT__peg_._615

5. 2-Phosphoglycolate phosphohydrolase (rxn00980_c), EC 3.1.3.18
   H2O + 2-Phosphoglycolate → Phosphate + Glycolate  (cytosol)
   Genes: 375175__SBML_DOTTSBML_DOT__peg_._745

6. Glycolate:oxygen 2-oxidoreductase (rxn00333_c), EC 1.1.3.15
   O2 + Glycolate → H2O2 + Glyoxalate  (cytosol)
   Genes: 375175__SBML_DOTTSBML_DOT__peg_._654

7. hydroxypyruvate carboxy-lyase (glycolaldehyde-forming) (rxn01014_c), EC 4.1.1.40
   H+ + Hydroxypyruvate ⇌ CO2 + Glycolaldehyde  (cytosol)
   Genes: 375175__SBML_DOTTSBML_DOT__peg_._2352